One subsystem of Path2Models BMID000000140741, a genome-scale metabolic model of Dehalococcoides sp. (strain CBDB1): 13 reactions and 11 genes.
The model assigns no subsystems; reactions are grouped by the KEGG pathway of their KEGG reaction, so a group may be only a fragment of its pathway. Arrows are two-way because the pipeline did not curate directions.

1. alpha-D-Glucose 6-phosphate ketol-isomerase, EC 5.3.1.9
   beta-D-fructofuranose 6-phosphate(2-) ⇌ alpha-D-glucose 6-phosphate(2-)  (intracellular)
   Genes: cbdb_A472

2. ATP:alpha-D-glucose 6-phosphotransferase, EC 2.7.1.1, 2.7.1.2
   H(+) + alpha-D-glucose 6-phosphate(2-) + ADP ⇌ ATP + alpha-D-glucose  (intracellular)
   Genes: cbdb_A63

3. Polyphosphate:D-glucose 6-phosphotransferase, EC 2.7.1.63
   an oligophosphate + alpha-D-glucose ⇌ an oligophosphate + alpha-D-glucose 6-phosphate(2-)  (intracellular)
   Genes: cbdb_A63

4. alpha-D-Glucose 1-phosphate 1,6-phosphomutase, EC 5.4.2.10, 5.4.2.2, 5.4.2.5, 5.4.2.6, 5.4.2.8
   alpha-D-glucose 6-phosphate(2-) ⇌ alpha-D-glucose 1-phosphate(2-)  (intracellular)
   Genes: MetaCyc_GJXW_403_MONOMER

5. D-mannose-6-phosphate aldose-ketose-isomerase, EC 5.3.1.8
   beta-D-fructofuranose 6-phosphate(2-) ⇌ D-mannopyranose 6-phosphate(2-)  (intracellular)
   Genes: cbdb_A472 or MetaCyc_GJXW_402_MONOMER

6. D-mannose 6-phosphate 1,6-phosphomutase, EC 5.4.2.8
   alpha-D-mannose 1-phosphate(2-) ⇌ D-mannopyranose 6-phosphate(2-)  (intracellular)
   Genes: MetaCyc_GJXW_421_MONOMER

7. GTP:alpha-D-mannose-1-phosphate guanylyltransferase, EC 2.7.7.13
   H(+) + GTP + alpha-D-mannose 1-phosphate(2-) ⇌ diphosphate(3-) + GDP-alpha-D-mannose  (intracellular)
   Genes: cbdb_A1125 or MetaCyc_GJXW_422_MONOMER

8. GDP:D-mannose-1-phosphate guanylyltransferase, EC 2.7.7.22
   H(+) + GDP-alpha-D-mannose + phosphate ⇌ H(+) + GDP(2-) + alpha-D-mannose 1-phosphate(2-)  (intracellular)
   Genes: cbdb_A1125

9. UTP:N-acetyl-alpha-D-glucosamine-1-phosphate uridylyltransferase, EC 2.7.7.23
   H(+) + diphosphate(3-) + UDP-N-acetyl-alpha-D-glucosamine(2-) ⇌ H(+) + UTP (3-) + N-acetyl-alpha-D-glucosamine 1-phosphate(2-)  (intracellular)
   Genes: cbdb_A499

10. Acetyl-CoA:D-glucosamine-1-phosphate N-acetyltransferase, EC 2.3.1.157
   H(+) + CoA + N-acetyl-alpha-D-glucosamine 1-phosphate(2-) ⇌ acetyl-CoA(4-) + alpha-D-glucosamine 1-phosphate(1-)  (intracellular)
   Genes: cbdb_A499

11. D-Glucosamine 1-phosphate 1,6-phosphomutase, EC 5.4.2.10, 5.4.2.2
   alpha-D-glucosamine 1-phosphate(1-) ⇌ 2-ammonio-2-deoxy-D-glucopyranose 6-phosphate(1-)  (intracellular)
   Genes: cbdb_A497

12. L-glutamine:D-fructose-6-phosphate isomerase (deaminating), EC 2.6.1.16
   L-glutamine zwitterion + beta-D-fructofuranose 6-phosphate(2-) ⇌ 2-ammonio-2-deoxy-D-glucopyranose 6-phosphate(1-) + L-glutamate  (intracellular)
   Genes: cbdb_A503 or MetaCyc_GJXW_424_MONOMER

13. D-glucosamine-6-phosphate aminohydrolase (ketol isomerizing), EC 3.5.99.6
   H2O + 2-ammonio-2-deoxy-D-glucopyranose 6-phosphate(1-) ⇌ NH4(+) + beta-D-fructofuranose 6-phosphate(2-)  (intracellular)
   Genes: cbdb_A503

Subsystem: Amino sugar and nucleotide sugar metabolism